D-Glutamine and D-glutamate metabolism in Ligilactobacillus salivarius
Subsystem of Lactobacillus salivarius strain gul2 (Tjmoutinho/Lactobacillus), a genome-scale metabolic model of Ligilactobacillus salivarius. It holds 3 reactions and 3 genes.
The model file names no subsystems; reactions are grouped by the subsystem or pathway that their identifiers have in BiGG, VMH, KEGG or MetaCyc, so a group may be only a fragment of its pathway.

1. glutamate racemase, EC 5.1.1.3
   L-Glutamate <=> D-Glutamate  (cytosol)
   Genes: 1624__SBML_DOT8SBML_DOT__peg_._331 or 1624__SBML_DOT8SBML_DOT__peg_._356

2. UDP-N-acetylmuramoyl-L-alanine:D-glutamate ligase(ADP-forming), EC 6.3.2.9
   ATP + D-Glutamate + UDP-N-acetylmuramoyl-L-alanine => ADP + Phosphate + H+ + UDP-N-acetylmuramoyl-L-alanyl-D-glutamate  (cytosol)
   Genes: 1624__SBML_DOT8SBML_DOT__peg_._542

3. UDP-N-acetylmuramate:L-alanine ligase (ADP-forming), EC 6.3.2.8
   ATP + L-Alanine + UDP-MurNAc => ADP + Phosphate + H+ + UDP-N-acetylmuramoyl-L-alanine  (cytosol)